# Sulfur cycle - Rothia amarae
KEGG pathway rama01320
Organism: Rothia amarae (Prokaryotes > Bacteria > Actinomycetota > Rothia)
Projected from a reference pathway through KEGG orthologs, so not all of it need apply to this organism.
Only part of this genome's gene assignments is listed here.
Class: Pathway map

Reactions
Sulfate => Adenylyl sulfate. ATP + Sulfate <=> Diphosphate + Adenylyl sulfate (R00529, EC 2.7.7.4). Catalysed by sulfate adenylyltransferase subunit 1: IDM48_05570; sulfate adenylyltransferase subunit 2: IDM48_05565.
3'-Phosphoadenylyl sulfate => Sulfite. Thioredoxin + 3'-Phosphoadenylyl sulfate <=> Thioredoxin disulfide + Sulfite + Adenosine 3',5'-bisphosphate (R02021, EC 1.8.4.8). Catalysed by phosphoadenosine phosphosulfate reductase: IDM48_05560.
Hydrogen sulfide => L-Cysteine. O-Acetyl-L-serine + Hydrogen sulfide <=> L-Cysteine + Acetate (R00897, EC 2.5.1.47). Catalysed by cysteine synthase: cysK (IDM48_05385).

Modules complete in this genome
Cysteine biosynthesis, serine => cysteine (M00021)
